Methionine Metabolism in Pantoea dispersa
Subsystem of Pantoea.dispersa_27_model (LanCong07/maize), a genome-scale metabolic model of Pantoea dispersa. It holds 8 reactions and 5 genes.
The model file names no subsystems; reactions are grouped by the subsystem or pathway that their identifiers have in BiGG, VMH, KEGG or MetaCyc, so a group may be only a fragment of its pathway.

reaction | equation | compartment | EC | gene rule | PMID
Adenosylhomocysteinase | S-Adenosyl-L-homocysteine + H2O ⇌ Adenosine + L-Homocysteine | cytosol | 3.3.1.1 | - | -
Cystathionine beta synthase | L-Homocysteine + L-Serine → L-Cystathionine + H2O | cytosol | 4.2.1.22 | - | -
Cystathionine b-lyase | L-Cystathionine + H2O → L-Homocysteine + Ammonium + Pyruvate | cytosol | 4.4.1.8 | bin2_fa_178 | -
Methionine synthase | 5-Methyltetrahydrofolate + L-Homocysteine → H+ + L-Methionine + 5,6,7,8-Tetrahydrofolate | cytosol | 2.1.1.13 | bin2_fa_148 or bin2_fa_153 or bin2_fa_37 | -
Methionine adenosyltransferase | ATP + H2O + L-Methionine → S-Adenosyl-L-methionine + Phosphate + Diphosphate | cytosol | 2.5.1.6 | - | -
Methionine g lyase | H2O + L-Methionine → 2-Oxobutanoate + Methanethiol + Ammonium | cytosol | 4.4.1.11 | - | -
Methionine oxidation 2 (spontaneous) | Hydrogen peroxide + L-Methionine → H2O + L-methionine-R-sulfoxide | cytosol | - | none (spontaneous) | -
L-methionine-R-sulfoxide reductase | L-methionine-R-sulfoxide + Reduced thioredoxin → H2O + L-Methionine + Oxidized thioredoxin | cytosol | 1.8.4.14 | bin2_fa_147 | -